Vitamin B6 metabolism in Escherichia coli DEC7D
Subsystem of AGORA2 Escherichia coli DEC7D, a genome-scale metabolic model of Escherichia coli DEC7D, version 2.01. It holds 15 reactions and 18 genes.

1. Erythrose 4-phosphate dehydrogenase, EC 1.2.1.72
   D-Erythrose 4-phosphate + H2O + NAD+ <=> 4-Phospho-D-erythronate + 2 H+ + NADH  (cytosol)
   Genes: 868168.3.1655.peg

2. Erythronate 4-phosphate (4per) dehydrogenase, EC 1.1.1.290
   4-Phospho-D-erythronate + NAD+ <=> H+ + NADH + 2-Oxo-3-hydroxy-4-phosphobutanoate  (cytosol)
   Genes: 868168.3.2756_3.peg

3. O-Phospho-4-hydroxy-L-threonine:2-oxoglutarate aminotransferase, EC 2.6.1.52
   L-glutamate + 2-Oxo-3-hydroxy-4-phosphobutanoate <=> 2-Oxoglutarate + O-Phospho-4-hydroxy-L-threonine  (cytosol)
   Genes: 868168.3.1123.peg

4. 4-Hydroxy-L-threonine synthase, EC 4.2.3.1
   H2O + O-Phospho-4-hydroxy-L-threonine => 4-Hydroxy-L-threonine + phosphate  (cytosol)
   Genes: WP_000781063.1 or BC04_RS23420

5. NAD-dependent threonine 4-phosphate dehydrogenase, EC 1.1.1.262
   NAD+ + O-Phospho-4-hydroxy-L-threonine <=> 2-Amino-3-oxo-4-phosphonooxybutyrate + H+ + NADH  (cytosol)
   Genes: 868168.3.229_6.peg

6. 4-hydroxythreonine-4-phosphate dehydrogenase, EC 1.1.1.262
   2-Amino-3-oxo-4-phosphonooxybutyrate + H+ => 3-Amino-2-oxopropyl phosphate + CO2  (cytosol)
   Genes: BC04_RS23205

7. pyridoxine 5-phosphate synthase, EC 2.6.99.2
   3-Amino-2-oxopropyl phosphate + 1-deoxy-D-xylulose 5-phosphate => 2 H2O + H+ + Pyridoxine 5-phosphate + phosphate  (cytosol)
   Genes: 868168.3.2989.peg

8. Pyridoxine 5-Phosphate Oxidase, EC 1.4.3.5
   O2 + Pyridoxine 5-phosphate => Hydrogen peroxide + Pyridoxal 5-phosphate  (cytosol)
   Genes: 868168.3.1951.peg

9. Pyridoxal 5-Phosphate Phosphatase, EC 3.1.3.74
   H2O + Pyridoxal 5-phosphate => phosphate + Pyridoxal  (cytosol)
   Genes: 868168.3.976_16.peg

10. Pyridoxal Kinase, EC 2.7.1.35
   ATP + Pyridoxal => ADP + H+ + Pyridoxal 5-phosphate  (cytosol)
   Genes: 868168.3.1949_11.peg or 868168.3.2835_11.peg

11. pyridoxine 5-phosphate oxidase (anaerboic, EC 1.4.3.5
   NAD+ + Pyridoxine 5-phosphate => H+ + NADH + Pyridoxal 5-phosphate  (cytosol)

12. 4-(phosphonooxy)threonine:NAD oxidoreductase
   NAD+ + O-Phospho-4-hydroxy-L-threonine <=> 3-Amino-2-oxopropyl phosphate + CO2 + NADH  (cytosol)
   Genes: BC04_RS23205

13. Pyridoxamine Kinase, EC 2.7.1.35
   ATP + Pyridoxamine => ADP + H+ + Pyridoxamine 5-phosphate  (cytosol)
   Genes: (WP_000789751.1 or BC04_RS11340 or BC04_RS15365) or (BC04_RS23425 or WP_000241660.1)

14. Pyridoxamine 5-Phosphate Oxidase, EC 1.4.3.5
   H2O + O2 + Pyridoxamine 5-phosphate => Hydrogen peroxide + Ammonium + Pyridoxal 5-phosphate  (cytosol)
   Genes: BC04_RS15355

15. Pyridoxine Kinase, EC 2.7.1.35
   ATP + Pyridoxine => ADP + H+ + Pyridoxine 5-phosphate  (cytosol)
   Genes: (BC04_RS15365 or BC04_RS11340 or WP_000789751.1) or (WP_000241660.1 or BC04_RS23425)